One subsystem of bin38.mdl (vicru93/Community-scale-metabolic-modelling-in-AD), a genome-scale metabolic model of an organism or community that the file does not name: 9 reactions and 8 genes.
The model file names no subsystems; reactions are grouped by the subsystem or pathway that their identifiers have in BiGG, VMH, KEGG or MetaCyc, so a group may be only a fragment of its pathway.

reaction | equation | compartment | EC | gene rule | PMID
L-Tyrosine:2-oxoglutarate aminotransferase | 2-Oxoglutarate + L-Tyrosine <-> L-Glutamate + p-hydroxyphenylpyruvate | cytosol | 2.6.1.9, 2.6.1.57, 2.6.1.1, 2.6.1.5 | (bin38_IDBA_re-assembly_contigs.fa_assembly.RAST.CDS.956_mRNA and bin38_IDBA_re-assembly_contigs.fa_assembly.RAST.CDS.1510_mRNA and bin38_IDBA_re-assembly_contigs.fa_assembly.RAST.CDS.1510 and bin38_IDBA_re-assembly_contigs.fa_assembly.RAST.CDS.956) or (bin38_IDBA_re-assembly_contigs.fa_assembly.RAST.CDS.66 and bin38_IDBA_re-assembly_contigs.fa_assembly.RAST.CDS.66_mRNA) or (bin38_IDBA_re-assembly_contigs.fa_assembly.RAST.CDS.118_mRNA and bin38_IDBA_re-assembly_contigs.fa_assembly.RAST.CDS.118) | -
all-trans-octaprenyl-diphosphate:4-hydroxybenzoate 3-octaprenyltransferase | 4-Hydroxybenzoate + Farnesylfarnesylgeraniol -> 3-Octaprenyl-4-hydroxybenzoate + PPi + H+ | cytosol | 2.5.1.-, 2.5.1.39 | - | -
3-octaprenyl-4-hydroxybenzoate carboxy-lyase | H+ + 3-Octaprenyl-4-hydroxybenzoate -> CO2 + 2-Octaprenylphenol | cytosol | 4.1.1.- | - | -
Chorismate hydroxymutase | Chorismate -> Isochorismate | cytosol | 5.4.99.6, 5.4.4.2 | - | -
2-succinyl-5-enolpyruvyl-6-hydroxy-3-cyclohexene-1-carboxylate synthase | Isochorismate + 2-Oxoglutarate + H+ -> CO2 + 2-Succinyl-5-enolpyruvyl-6-hydroxy-3-cyclohexene-1-carboxylate | cytosol | 2.2.1.9 | - | -
2-succinyl-6-hydroxy-2,4-cyclohexadiene-1-carboxylate synthase | 2-Succinyl-5-enolpyruvyl-6-hydroxy-3-cyclohexene-1-carboxylate -> SHCHC + Pyruvate | cytosol | 4.2.99.20 | - | -
(1R,6R)-6-hydroxy-2-succinylcyclohexa-2,4-diene-1-carboxylate hydrolyase (2-succinylbenzoate-forming) | SHCHC -> H2O + Succinylbenzoate | cytosol | 4.2.1.113 | - | -
O-Succinylbenzoate:CoA ligase (AMP-forming) | Succinylbenzoate + ATP + CoA -> PPi + AMP + H+ + Succinylbenzoyl-CoA | cytosol | 6.2.1.26 | - | -
S-adenosyl-L-methionine:3-(all-trans-octaprenyl)benzene-1,2-diol 2-O-methyltransferase | S-Adenosyl-L-methionine + 2-Octaprenyl-6-hydroxyphenol -> S-Adenosyl-homocysteine + H+ + 2-Octaprenyl-6-methoxyphenol | cytosol | 2.1.1.222 | - | -

Subsystem: Ubiquinone and other terpenoid-quinone biosynthesis